Transport in Ruminococcus bicirculans (metagenomic species pangenome msp_0013)
Subsystem of Gut microbiome atlas model msp_0013, a genome-scale metabolic model of Ruminococcus bicirculans (metagenomic species pangenome msp_0013). It holds 169 reactions.
The model file names no subsystems; reactions are grouped by the subsystem or pathway that their identifiers have in BiGG, VMH, KEGG or MetaCyc, so a group may be only a fragment of its pathway.

1. t_Cl
   Cl- [boundary] <-> Cl- [cytosol]

2. t_Sulfate
   Sulfate [boundary] <-> Sulfate [cytosol]

3. t_Cu2+
   Cu2+ [boundary] <-> Cu2+ [cytosol]

4. t_Mg
   Mg [boundary] <-> Mg [cytosol]

5. t_Ca2+
   Ca2+ [boundary] <-> Ca2+ [cytosol]

6. t_NH3
   NH3 [boundary] <-> NH3 [cytosol]

7. t_H2O
   H2O [boundary] <-> H2O [cytosol]

8. t_Biomass
   Biomass [boundary] <-> Biomass [cytosol]

9. t_Butyrate
   Butyrate [boundary] <-> Butyrate [cytosol]

10. t_D-Lactate
   D-Lactate [boundary] <-> D-Lactate [cytosol]

11. t_Ethanol
   Ethanol [boundary] <-> Ethanol [cytosol]

12. t_Formate
   Formate [boundary] <-> Formate [cytosol]

13. t_H2
   H2 [boundary] <-> H2 [cytosol]

14. t_Nitrite
   Nitrite [boundary] <-> Nitrite [cytosol]

15. t_Phosphate
   Phosphate [boundary] <-> Phosphate [cytosol]

16. t_Propionate
   Propionate [boundary] <-> Propionate [cytosol]

17. t_O2
   O2 [boundary] <-> O2 [cytosol]

18. t_D-Glucose
   D-Glucose [boundary] <-> D-Glucose [cytosol]

19. t_CO2
   CO2 [boundary] <-> CO2 [cytosol]

20. t_Acetate
   Acetate [boundary] <-> Acetate [cytosol]

21. t_Succinate
   Succinate [boundary] <-> Succinate [cytosol]

22. t_(S,S)-2,3-Butanediol
   (S,S)-2,3-Butanediol [boundary] <-> (S,S)-2,3-Butanediol [cytosol]

23. t_H2S
   H2S [boundary] <-> H2S [cytosol]

24. t_Fe2
   Fe2+ [boundary] <-> Fe2+ [cytosol]

25. t_fe3
   fe3 [boundary] <-> fe3 [cytosol]

26. t_Acetaldehyde
   Acetaldehyde [boundary] <-> Acetaldehyde [cytosol]

27. t_Adenosine
   Adenosine [boundary] <-> Adenosine [cytosol]

28. t_AMP
   AMP [boundary] <-> AMP [cytosol]

29. t_Amylotriose
   Amylotriose [boundary] <-> Amylotriose [cytosol]

30. t_BIOT
   BIOT [boundary] <-> BIOT [cytosol]

31. t_Choline
   Choline [boundary] <-> Choline [cytosol]

32. t_Cytidine
   Cytidine [boundary] <-> Cytidine [cytosol]

33. t_Cytosine
   Cytosine [boundary] <-> Cytosine [cytosol]

34. t_DAlanine
   D-Alanine [boundary] <-> D-Alanine [cytosol]

35. t_Deoxyadenosine
   Deoxyadenosine [boundary] <-> Deoxyadenosine [cytosol]

36. t_Deoxycytidine
   Deoxycytidine [boundary] <-> Deoxycytidine [cytosol]

37. t_Deoxyguanosine
   Deoxyguanosine [boundary] <-> Deoxyguanosine [cytosol]

38. t_Deoxyinosine
   Deoxyinosine [boundary] <-> Deoxyinosine [cytosol]

39. t_Deoxyuridine
   Deoxyuridine [boundary] <-> Deoxyuridine [cytosol]

40. t_DRibose
   D-Ribose [boundary] <-> D-Ribose [cytosol]

41. t_DSerine
   D-Serine [boundary] <-> D-Serine [cytosol]

42. t_GLUM
   GLUM [boundary] <-> GLUM [cytosol]

43. t_Glycerol
   Glycerol [boundary] <-> Glycerol [cytosol]

44. t_GSH
   GSH [boundary] <-> GSH [cytosol]

45. t_Guanine
   Guanine [boundary] <-> Guanine [cytosol]

46. t_H2S2O3
   H2S2O3 [boundary] <-> H2S2O3 [cytosol]

47. t_Heme
   Heme [boundary] <-> Heme [cytosol]

48. t_Homocysteine
   Homocysteine [boundary] <-> Homocysteine [cytosol]

49. t_HYXN
   HYXN [boundary] <-> HYXN [cytosol]

50. t_Inosine
   Inosine [boundary] <-> Inosine [cytosol]

51. t_LACT
   LACT [boundary] <-> LACT [cytosol]

52. t_LAlanine
   L-Alanine [boundary] <-> L-Alanine [cytosol]

53. t_LArabinose
   L-Arabinose [boundary] <-> L-Arabinose [cytosol]

54. t_LArginine
   L-Arginine [boundary] <-> L-Arginine [cytosol]

55. t_LAsparagine
   L-Asparagine [boundary] <-> L-Asparagine [cytosol]

56. t_LAspartate
   L-Aspartate [boundary] <-> L-Aspartate [cytosol]

57. t_LCysteine
   L-Cysteine [boundary] <-> L-Cysteine [cytosol]

58. t_LGlutamate
   L-Glutamate [boundary] <-> L-Glutamate [cytosol]

59. t_LGlutamine
   L-Glutamine [boundary] <-> L-Glutamine [cytosol]

60. t_LHistidine
   L-Histidine [boundary] <-> L-Histidine [cytosol]

61. t_LInositol
   L-Inositol [boundary] <-> L-Inositol [cytosol]

62. t_LIsoleucine
   L-Isoleucine [boundary] <-> L-Isoleucine [cytosol]

63. t_LLeucine
   L-Leucine [boundary] <-> L-Leucine [cytosol]

64. t_LLysine
   L-Lysine [boundary] <-> L-Lysine [cytosol]

65. t_LMethionine
   L-Methionine [boundary] <-> L-Methionine [cytosol]

66. t_LPhenylalanine
   L-Phenylalanine [boundary] <-> L-Phenylalanine [cytosol]

67. t_LThreonine
   L-Threonine [boundary] <-> L-Threonine [cytosol]

68. t_LTryptophan
   L-Tryptophan [boundary] <-> L-Tryptophan [cytosol]

69. t_LTyrosine
   L-Tyrosine [boundary] <-> L-Tyrosine [cytosol]

70. t_LValine
   L-Valine [boundary] <-> L-Valine [cytosol]

71. t_Maltose
   Maltose [boundary] <-> Maltose [cytosol]

72. t_Niacin
   Niacin [boundary] <-> Niacin [cytosol]

73. t_Ornithine
   Ornithine [boundary] <-> Ornithine [cytosol]

74. t_PPi
   PPi [boundary] <-> PPi [cytosol]

75. t_Pyridoxol
   Pyridoxol [boundary] <-> Pyridoxol [cytosol]

76. t_XAN
   XAN [boundary] <-> XAN [cytosol]

77. t_(R)3Hydroxybutanoate
   (R)-3-Hydroxybutanoate [boundary] <-> (R)-3-Hydroxybutanoate [cytosol]

78. t_1,3Propanediol
   1,3-Propanediol [boundary] <-> 1,3-Propanediol [cytosol]

79. t_5Deoxyadenosine
   5'-Deoxyadenosine [boundary] <-> 5'-Deoxyadenosine [cytosol]

80. t_Acetoacetate
   Acetoacetate [boundary] <-> Acetoacetate [cytosol]

81. t_BET
   BET [boundary] <-> BET [cytosol]

82. t_Calomide
   Calomide [boundary] <-> Calomide [cytosol]

83. t_Carnosine
   Carnosine [boundary] <-> Carnosine [cytosol]

84. t_Cbl
   Cbl [boundary] <-> Cbl [cytosol]

85. t_Citrate
   Citrate [boundary] <-> Citrate [cytosol]

86. t_CysGly
   Cys-Gly [boundary] <-> Cys-Gly [cytosol]

87. t_Dulcose
   Dulcose [boundary] <-> Dulcose [cytosol]

88. t_Glycine
   Glycine [boundary] <-> Glycine [cytosol]

89. t_Glycolaldehyde
   Glycolaldehyde [boundary] <-> Glycolaldehyde [cytosol]

90. t_LProline
   L-Proline [boundary] <-> L-Proline [cytosol]

91. t_Maltohexaose
   Maltohexaose [boundary] <-> Maltohexaose [cytosol]

92. t_Methanol
   Methanol [boundary] <-> Methanol [cytosol]

93. t_NAcetylDglucosamine
   N-Acetyl-D-glucosamine [boundary] <-> N-Acetyl-D-glucosamine [cytosol]

94. t_PM
   PM [boundary] <-> PM [cytosol]

95. t_Putrescine
   Putrescine [boundary] <-> Putrescine [cytosol]

96. t_Pyridoxal
   Pyridoxal [boundary] <-> Pyridoxal [cytosol]

97. t_Riboflavin
   Riboflavin [boundary] <-> Riboflavin [cytosol]

98. t_Salicin
   Salicin [boundary] <-> Salicin [cytosol]

99. t_Sorbitol
   Sorbitol [boundary] <-> Sorbitol [cytosol]

100. t_Spermidine
   Spermidine [boundary] <-> Spermidine [cytosol]

101. t_Sucrose
   Sucrose [boundary] <-> Sucrose [cytosol]

102. t_Taurine
   Taurine [boundary] <-> Taurine [cytosol]

103. t_Thiamin
   Thiamin [boundary] <-> Thiamin [cytosol]

104. t_Thymidine
   Thymidine [boundary] <-> Thymidine [cytosol]

105. t_Thyminose
   Thyminose [boundary] <-> Thyminose [cytosol]

106. t_TRHL
   TRHL [boundary] <-> TRHL [cytosol]

107. t_Uracil
   Uracil [boundary] <-> Uracil [cytosol]

108. t_Uridine
   Uridine [boundary] <-> Uridine [cytosol]

109. t_Ursin
   Ursin [boundary] <-> Ursin [cytosol]

110. t_Mn2+
   Mn2+ [boundary] <-> Mn2+ [cytosol]

111. t_Fumarate
   Fumarate [boundary] <-> Fumarate [cytosol]

112. t_Oxidized glutathione
   Oxidized glutathione [boundary] <-> Oxidized glutathione [cytosol]

113. t_Adenine
   Adenine [boundary] <-> Adenine [cytosol]

114. t_Nicotinamide
   Nicotinamide [boundary] <-> Nicotinamide [cytosol]

115. t_4-Hydroxybenzoate
   4-Hydroxybenzoate [boundary] <-> 4-Hydroxybenzoate [cytosol]

116. t_Co2+
   Co2+ [boundary] <-> Co2+ [cytosol]

117. t_D-Glutamate
   D-Glutamate [boundary] <-> D-Glutamate [cytosol]

118. t_Nitrate
   Nitrate [boundary] <-> Nitrate [cytosol]

119. t_Chorismate
   Chorismate [boundary] <-> Chorismate [cytosol]

120. t_Folate
   Folate [boundary] <-> Folate [cytosol]

121. t_N-Acetyl-D-mannosamine
   N-Acetyl-D-mannosamine [boundary] <-> N-Acetyl-D-mannosamine [cytosol]

122. t_Siroheme
   Siroheme [boundary] <-> Siroheme [cytosol]

123. t_Selenate
   Selenate [boundary] <-> Selenate [cytosol]

124. t_Menaquinone 7
   Menaquinone 7 [boundary] <-> Menaquinone 7 [cytosol]

125. NADH dehydrogenase (menaquinone-7 & 4 protons), EC 1.6.5.3
   NADH [cytosol] + 5 H+ [cytosol] + Menaquinone 7 [cytosol] -> NAD [cytosol] + mql7 [cytosol] + 4 H+ [extracellularC]

126. NADH dehydrogenase (Menaquinone 7 & 2 protons)
   NADH [cytosol] + 3 H+ [cytosol] + Menaquinone 7 [cytosol] -> NAD [cytosol] + mql7 [cytosol] + 2 H+ [extracellularC]

127. t_2-Demethylmenaquinone 8
   2-Demethylmenaquinone 8 [boundary] <-> 2-Demethylmenaquinone 8 [cytosol]

128. NADH dehydrogenase (demethylmenaquinone-8 & 3 protons) (periplasm), EC 1.6.5.3
   NADH [cytosol] + 2-Demethylmenaquinone 8 [cytosol] + H+ [extracellularC] -> NAD [cytosol] + 2-Demethylmenaquinol 8 [cytosol]

129. NADH dehydrogenase (demethylmenaquinone-8 & 2.8 protons), EC 1.6.5.3
   NADH [cytosol] + 3.8 H+ [cytosol] + 2-Demethylmenaquinone 8 [cytosol] -> NAD [cytosol] + 2-Demethylmenaquinol 8 [cytosol] + 2.8 H+ [extracellularC]

130. t_Menaquinone 8
   Menaquinone 8 [boundary] <-> Menaquinone 8 [cytosol]

131. NADH dehydrogenase (menaquinone-8 & 3 protons) (periplasm), EC 1.6.5.3
   NADH [cytosol] + 4 H+ [cytosol] + Menaquinone 8 [cytosol] -> NAD [cytosol] + Menaquinol 8 [cytosol] + 3 H+ [extracellularC]

132. NADH dehydrogenase (menaquinone-8 & 2 protons), EC 1.6.5.3
   NADH [cytosol] + 3 H+ [cytosol] + Menaquinone 8 [cytosol] -> NAD [cytosol] + Menaquinol 8 [cytosol] + 2 H+ [extracellularC]

133. t_Ubiquinone-8
   Ubiquinone-8 [boundary] <-> Ubiquinone-8 [cytosol]

134. t_2-Oxobutyrate
   2-Oxobutyrate [boundary] <-> 2-Oxobutyrate [cytosol]

135. t_3MOP
   3MOP [boundary] <-> 3MOP [cytosol]

136. t_ABEE
   ABEE [boundary] <-> ABEE [cytosol]

137. t_Neu5Ac
   Neu5Ac [boundary] <-> Neu5Ac [cytosol]

138. t_Glycerol-3-phosphate
   Glycerol-3-phosphate [boundary] <-> Glycerol-3-phosphate [cytosol]

139. t_H+
   H+ [boundary] <-> H+ [cytosol]

140. t_indol
   indol [boundary] <-> indol [cytosol]

141. t_Nicotinamide ribonucleotide
   Nicotinamide ribonucleotide [boundary] <-> Nicotinamide ribonucleotide [cytosol]

142. t_PAN
   PAN [boundary] <-> PAN [cytosol]

143. t_Pyridoxal phosphate
   Pyridoxal phosphate [boundary] <-> Pyridoxal phosphate [cytosol]

144. t_Zn2+
   Zn2+ [boundary] <-> Zn2+ [cytosol]

145. t_1,2-Diacyl-sn-glycerol dioctadecanoyl
   1,2-Diacyl-sn-glycerol dioctadecanoyl [boundary] <-> 1,2-Diacyl-sn-glycerol dioctadecanoyl [cytosol]

146. t_meso-2,6-Diaminopimelate
   meso-2,6-Diaminopimelate [boundary] <-> meso-2,6-Diaminopimelate [cytosol]

147. t_L-Serine
   L-Serine [boundary] <-> L-Serine [cytosol]

148. t_D-Fructose
   D-Fructose [boundary] <-> D-Fructose [cytosol]

149. t_D-Mannose
   D-Mannose [boundary] <-> D-Mannose [cytosol]

150. t_Cholesterol
   Cholesterol [boundary] <-> Cholesterol [cytosol]

151. t_D-Mannitol
   D-Mannitol [boundary] <-> D-Mannitol [cytosol]

152. t_L-Rhamnose
   L-Rhamnose [boundary] <-> L-Rhamnose [cytosol]

153. t_beta D-Galactose
   beta D-Galactose [boundary] <-> beta D-Galactose [cytosol]

154. t_L-Fucose
   L-Fucose [boundary] <-> L-Fucose [cytosol]

155. t_Arabinan
   Arabinan [boundary] <-> Arabinan [cytosol]

156. t_Starch
   Starch [boundary] <-> Starch [cytosol]

157. t_octanoate
   octanoate [boundary] <-> octanoate [cytosol]

158. t_Melibiose
   Melibiose [boundary] <-> Melibiose [cytosol]

159. t_Amylose
   Amylose [boundary] <-> Amylose [cytosol]

160. t_Raffinose_Melitose
   Melitose [boundary] <-> Melitose [cytosol]

161. t_Isovaleric_acid
   Isovaleric acid [boundary] <-> Isovaleric acid [cytosol]

162. t_H2O2
   H2O2 [boundary] <-> H2O2 [cytosol]

163. NADH dehydrogenase (ubiquinone-8 & 3 protons) (periplasm), EC 1.6.5.3
   NADH [cytosol] + 4 H+ [cytosol] + Ubiquinone-8 [cytosol] -> NAD [cytosol] + Ubiquinol-8 [cytosol] + 3 H+ [extracellularC]

164. NADH:ubiquinone oxidoreductase, EC 1.6.5.3, 1.6.99.3
   QH2 [cytosol] -> Q [cytosol] + 2 H+ [extracellularC]

165. NADH dehydrogenase (ubiquinone-8 & 4 protons), EC 1.6.5.3
   NADH [cytosol] + 5 H+ [cytosol] + Ubiquinone-8 [cytosol] -> NAD [cytosol] + Ubiquinol-8 [cytosol] + 4 H+ [extracellularC]

166. NADH dehydrogenase (methylmenaquinone-7 & 4 protons), EC 1.6.5.3
   NADH [cytosol] + 5 H+ [cytosol] + methylmenaquinone 7 [cytosol] -> NAD [cytosol] + methymenaquinol 7 [cytosol] + 4 H+ [extracellularC]

167. NADH dehydrogenase (ubiquinone-8 & 3.5 protons), EC 1.6.5.3
   NADH [cytosol] + 4.5 H+ [cytosol] + Ubiquinone-8 [cytosol] -> NAD [cytosol] + Ubiquinol-8 [cytosol] + 3.5 H+ [extracellularC]

168. t_Sulfite
   Sulfite [boundary] <-> Sulfite [cytosol]

169. t_Nitrogen
   N2 [boundary] <-> N2 [cytosol]